AGORA2 Bacteroides sp 4 1 36: Glycolysis/gluconeogenesis
Organism: Bacteroides sp 4 1 36
23 reactions and 33 genes.

- Acetate + ATP + CoA → Acetyl-CoA + AMP + Diphosphate in the cytosol. Acetyl Coenzyme A Synthetase (EC 6.2.1.1), encoded by 457393.3.peg.2816.
- S-Acetyldihydrolipoamide + CoA ⇌ Acetyl-CoA + dihydrolipoamide in the cytosol. pyruvate dehydrogenase (dihydrolipoamide) reversible (EC 2.3.1.12), no gene assigned.
- dihydrolipoamide + NAD+ → H+ + lipoamide + NADH in the cytosol. pyruvate dehydrogenase (dihydrolipoamide dehydrogenase) (EC 1.8.1.4), encoded by 457393.3.peg.1077 or 457393.3.peg.1893 or 457393.3.peg.319.
- D-Glycerate 2-phosphate ⇌ H2O + Phosphoenolpyruvate in the cytosol. Enolase (EC 4.2.1.11), encoded by 457393.3.1685_3.peg or 457393.3.2631_3.peg.
- ADP + H+ + Phosphoenolpyruvate → ATP + Pyruvate in the cytosol. Pyruvate Kinase (EC 2.7.1.40), encoded by 457393.3.587_36.peg.
- ATP + phosphate + Pyruvate → AMP + H+ + Phosphoenolpyruvate + Diphosphate in the cytosol. Pyruvate,phosphate dikinase. (EC 2.7.9.1), encoded by 457393.3.peg.1419.
- beta D-glucose ⇌ D-glucose in the cytosol. aldose 1-epimerase (glucose), reversible (EC 5.1.3.3), encoded by (457393.3.peg.1569 and 457393.3.peg.1573) or 457393.3.peg.184 or 457393.3.peg.2207.
- ATP + D-glucose → ADP + D-Glucose 6-phosphate + H+ in the cytosol. Hexokinase (D-Glucose:ATP) (EC 2.7.1.1, 2.7.1.2), encoded by 457393.3.peg.3277 or 457393.3.peg.3377 or 457393.3.peg.889.
- D-Glucose 6-phosphate ⇌ beta-D-glucose 6-phosphate in the cytosol. alpha-D-Glucose 6-phosphate ketol-isomerase (EC 5.3.1.9), encoded by 457393.3.peg.1990 or 457393.3.peg.3275.
- beta-D-glucose 6-phosphate ⇌ D-Fructose 6-phosphate in the cytosol. beta-D-Glucose 6-phosphate ketol-isomerase (EC 5.3.1.9), encoded by 457393.3.peg.1990 or 457393.3.peg.3275.
- ATP + D-Fructose 6-phosphate → ADP + D-Fructose 1,6-bisphosphate + H+ in the cytosol. Phosphofructokinase (EC 2.7.1.11), encoded by 457393.3.107_22.peg or 457393.3.1922_22.peg.
- D-Fructose 1,6-bisphosphate ⇌ Dihydroxyacetone phosphate + Glyceraldehyde 3-phosphate in the cytosol. Fructose-Bisphosphate Aldolase (EC 4.1.2.13), encoded by 457393.3.1671_5.peg.
- Dihydroxyacetone phosphate ⇌ Glyceraldehyde 3-phosphate in the cytosol. Triose-Phosphate Isomerase (EC 5.3.1.1), encoded by 457393.3.2119_45.peg.
- Glyceraldehyde 3-phosphate + NAD+ + phosphate ⇌ 3-Phospho-D-glyceroyl phosphate + H+ + NADH in the cytosol. Glyceraldehyde-3-Phosphate Dehydrogenase (EC 1.2.1.12, 1.2.1.59), encoded by 457393.3.3834_11.peg.
- 3-Phospho-D-glycerate + ATP ⇌ 3-Phospho-D-glyceroyl phosphate + ADP in the cytosol. Phosphoglycerate Kinase (EC 2.7.2.3), encoded by 457393.3.1798_30.peg.
- D-Fructose 1,6-bisphosphate + H2O → D-Fructose 6-phosphate + phosphate in the cytosol. Fructose-Bisphosphatase (EC 3.1.3.11), encoded by 457393.3.1279_9.peg.
- D-Fructose 6-phosphate + Diphosphate → D-Fructose 1,6-bisphosphate + H+ + phosphate in the cytosol. Pyrophosphate--fructose 6-phosphate 1-phosphotransferase, beta subunit (EC 2.7.1.90), encoded by 457393.3.1604_26.peg.
- D-Glucose 6-phosphate ⇌ D-Fructose 6-phosphate in the cytosol. Glucose-6-Phosphate Isomerase (EC 5.3.1.9), encoded by 457393.3.1990_27.peg or 457393.3.3275_27.peg or 457393.3.3278_28.peg.
- beta D-Glucose 1-phosphate ⇌ beta-D-glucose 6-phosphate in the cytosol. phosphoglucomutase (EC 5.4.2.2), encoded by 457393.3.peg.1991.
- D-Glucose 1-phosphate ⇌ D-Glucose 6-phosphate in the cytosol. Phosphoglucomutase (EC 5.4.2.2, 5.4.2.5, 5.4.2.8), encoded by 457393.3.peg.2847.
- ATP + beta D-glucose → ADP + beta-D-glucose 6-phosphate + H+ in the cytosol. ATPD-glucose 6-phosphotransferase (EC 2.7.1.1), encoded by 457393.3.peg.3277 or 457393.3.peg.3377 or 457393.3.peg.889.
- ATP + D-Tagatose 6-phosphate → ADP + H+ + D-Tagatose 1,6-biphosphate in the cytosol. Phosphofructokinase (EC 2.7.1.11), encoded by 457393.3.peg.107 or 457393.3.peg.1922.
- D-Glycerate 2-phosphate ⇌ 3-Phospho-D-glycerate in the cytosol. Phosphoglycerate Mutase (EC 5.4.2.1, 5.4.2.11, 5.4.2.12), encoded by 457393.3.2239_33.peg.